v4.1.2 (Halion1/dFBA-Y.lipo): Taurine and hypotaurine metabolism
Organism: Yarrowia lipolytica
3 reactions and 3 genes.

1. g-glutamyltransferase (y000457), EC 2.3.2.2, 3.4.19.13
   glutathione + L-alanine => L-cysteinylglycine + L-gamma-glutamyl-L-alanine  (cytoplasm)
   Genes: YALI0C11363g
   Note: Reaction included due to orthology with S. cerevisiae gene, added by getModelFromHomology

2. glutamate decarboxylase (y000469), EC 4.1.1.15
   H+ + L-glutamate => CO2 + gamma-aminobutyrate  (cytoplasm)
   Genes: YALI0F08415g
   Evidence: PMID 11031268
   KEGG R00261
   Note: Reaction included due to orthology and bidirectional BLAST with S. cerevisiae gene, added by getModelFromHomology

3. glutamate dehydrogenase (NAD) (y000470), EC 1.4.1.2
   H2O + L-glutamate + NAD => 2-oxoglutarate + ammonium + H+ + NADH  (cytoplasm)
   Genes: YALI0E09603g
   Evidence: PMID 14554197
   Note: Reaction included due to orthology and bidirectional BLAST with S. cerevisiae gene, added by getModelFromHomology